Results_151006_Aerobic_0.25_iMM904_NADcorrected_1127_FTHFLm_Rintala_Aerobic_g_m_n_c (tlawrence3/Tasmanian-Devil), a genome-scale metabolic model of Saccharomyces cerevisiae S288C: subsystems with one or two reactions
The model file names no subsystems; reactions are grouped by the subsystem or pathway that their identifiers have in BiGG, VMH, KEGG or MetaCyc, so a group may be only a fragment of its pathway.

- 2_Hydroxybutyrate <=> 2_Oxobutanoate in the cytosol. 2 HydroxybutyrateNAD oxidoreductase (EC 1.1.1.27), no gene assigned.
Subsystem: Propanoate metabolism

- 4_Aminobenzoate [cytosol] <=> 4_Aminobenzoate [extracellular space]. 4 Aminobenzoate mitochondrial transport via diffusion, no gene assigned.
Subsystem: Transport of unknown mechanism

- 4_Acetamidobutanoate => 4_Aminobutanoate + Acetate in the cytosol. 4 acetamidobutyrate deacetylase (EC 3.5.1.63), no gene assigned.
Subsystem: Other Amino Acid Metabolism

- 2_Oxoadipate + L_Glutamate <=> L 2 Aminoadipate + 2_Oxoglutarate in the cytosol. 2 aminoadipate transaminase (EC 2.6.1.39), no gene assigned.
Subsystem: Lysine metabolism

- Acetyl_CoA + Bicarbonate <=> Malonyl_CoA in the mitochondrion. Acetyl Coa carboxylase  mitochondrial (EC 6.4.1.2), encoded by HFA1.
Subsystem: Fatty acid synthesis

- Acetyl_CoA + D Glucosamine 6 phosphate <=> N Acetyl D glucosamine 6 phosphate + Coenzyme_A in the cytosol. N acetylglucosamine 6 phosphate synthase (EC 2.3.1.4), encoded by GNA1.
- N Acetyl D glucosamine 6 phosphate <=> N Acetyl D glucosamine 1 phosphate in the cytosol. Phosphoacetylglucosamine mutase (EC 5.4.2.3), encoded by PCM1.
Subsystem: Aminosugars metabolism

- 5 amino 1 5 phospho D ribosyl imidazole + CO2 <=> 5 amino 1 5 phospho D ribosyl imidazole 4 carboxylate in the cytosol. Phosphoribosylaminoimidazole carboxylase (EC 4.1.1.21), encoded by ADE2.
Subsystem: IMP Biosynthesis

- Bicarbonate + Urea <=> Allophanate in the cytosol. Urea carboxylase (EC 6.3.4.6), encoded by DUR12.
- Allophanate => 2 CO2 in the cytosol. Allophanate hydrolase (EC 3.5.1.54), encoded by DUR12.
Subsystem: Nitrogen metabolism

- L_Arabinose => L_Arabinitol in the cytosol. Arabinose reductase (EC 1.1.1.2, 1.1.1.21), encoded by GRE3.
- Xylitol => D_Xylulose in the cytosol. Xylitol dehydrogenase  D xyulose forming (EC 1.1.1.14, 1.1.1.9), encoded by XYL2.
Subsystem: Pentose and glucuronate interconversions

- L_Asparagine => L_Aspartate in the extracellular space. L asparaginase  extracellular (EC 3.5.1.1, 3.5.1.38, 3.5.5.4), encoded by ASP3-4 or ASP3-3 or ASP3-2 or ASP3-1.
Subsystem: Asparagine metabolism

- L_Aspartate => 4 Phospho L aspartate in the cytosol. R_ASPKi, encoded by HOM3.
- L_Threonine => Acetaldehyde + Glycine in the cytosol. R_THRAi, encoded by GLY1.
Subsystem: Glycine, serine, alanine, and threonine metabolism

- R R 2 3 Butanediol <=> R Acetoin in the cytosol. R R  butanediol dehydrogenase (EC 1.1.1.4), encoded by BDH1.
- CO2 <=> Bicarbonate in the cytosol. HCO3 equilibration reaction (EC 4.2.1.1), no gene assigned.
Subsystem: Butanoate metabolism

- Ergosta 5 7 22 24 28 tetraen 3beta ol => Ergosterol in the endoplasmic reticulum. C s24 sterol reductase  endoplamic reticular (EC 1.3.1.71), encoded by ERG4.
Subsystem: Steroid biosynthesis

- Acetyl_CoA + L_Carnitine <=> O_Acetylcarnitine + Coenzyme_A in the cytosol. Carnitine O acetyltransferase (EC 2.3.1.7), encoded by YAT1 or YAT2.
Subsystem: Carnitine shuttle

- Dolichol_phosphate [cytosol] + GDP D mannose [cytosol] => Dolichyl phosphate D mannose [endoplasmic reticulum] + GMP [cytosol]. Dolichyl phosphate D mannosyltransferase, encoded by DPM1.
- Dolichyl phosphate D mannose => Dolichol_phosphate + Mannan in the endoplasmic reticulum. Dolichyl phosphate mannose  protein mannosyltransferase  endoplasmic reticular, encoded by (PMT1 and PMT2) or PMT3 or PMT4 or PMT5 or PMT6.
Subsystem: Glycoprotein Metabolism

- Coenzyme_A + tetradecanoate n C140 <=> Tetradecanoyl CoA n C140CoA in the cytosol. Fatty acid  CoA ligase  tetradecanoate, encoded by FAA1 or FAA3 or FAA4.
Subsystem: Fatty Acid Degradation

- Formate => CO2 in the cytosol. Formate dehydrogenase (EC 1.2.1.2), encoded by FDH1 or FDH2 or YPL276W.
Subsystem: Methane metabolism

- L Glutamate 5 semialdehyde <=> 1 Pyrroline 5 carboxylate in the mitochondrion. L glutamate 5 semialdehyde dehydratase  reversible  mitochondrial, no gene assigned.
- L Glutamate 5 semialdehyde => L_Glutamate in the mitochondrion. D1 pyrroline 5 carboxylate dehydrogenase  mitochondrial (EC 1.5.1.12), encoded by PUT2.
Subsystem: Proline Metabolism

- 10_Formyltetrahydrofolate + N1 5 Phospho D ribosyl glycinamide => N2 Formyl N1 5 phospho D ribosyl glycinamide + 5 6 7 8 Tetrahydrofolate in the cytosol. R_GARFTi, encoded by ADE8.
- 5 amino 1 5 phospho D ribosyl imidazole 4 carboxylate + L_Aspartate <=> S 2 5 Amino 1 5 phospho D ribosyl imidazole 4 carboxamidosuccinate in the cytosol. R_PRASCS, encoded by ADE1.
Subsystem: Purine synthesis

- D Fructose 6 phosphate + L_Glutamine => D Glucosamine 6 phosphate + L_Glutamate in the cytosol. Glutamine-fructose-6-phosphate transaminase (EC 2.6.1.16), encoded by YMR085W or GFA1 or YMR084W.
- 1D myo Inositol 1 phosphate => myo_Inositol in the cytosol. Myo-inositol 1-phosphatase (EC 3.1.3.25), encoded by INM1.
Subsystem: Cell Envelope Biosynthesis

- Geranylgeranyl_diphosphate + Isopentenyl_diphosphate => all trans Pentaprenyl diphosphate in the cytosol. Geranylgeranyltranstransferase (EC 2.5.1.81), no gene assigned.
Subsystem: Terpenoid backbone biosynthesis

- D_Glucose => beta D glucose 6 phosphate in the cytosol. Glucokinase (EC 2.7.1.2), encoded by GLK1.
Subsystem: GlycolysisGluconeogenesis

- Guanosine => Guanine + D_Ribose in the cytosol. Ribosylpyrimidine nucleosidase (EC 3.2.2.1, 3.2.2.8), encoded by URH1.
- IDP <=> ITP in the cytosol. Nucleoside diphosphate kinase  ATPIDP (EC 2.7.4.6), encoded by YNK1.
Subsystem: Purine metabolism

- 2 Reduced_glutathione <=> Oxidized_glutathione in the cytosol. R_GTHP, encoded by GRX2 or GRX1 or GPX2 or HYR1 or GPX1.
Subsystem: Glutathione metabolism

- CO2 <=> Bicarbonate in the nucleus. HCO3 equilibrium reaction  nuclear (EC 4.2.1.1), no gene assigned.
Subsystem: --

- Inositol phosphorylceramide ceramide 2 26C yeast specific => Ceramide 2 Phytosphingosinen C260 + 1D myo Inositol 1 phosphate in the cytosol. Inositol phosphorylceramide  ceramide 2  26C  phospholipase C, encoded by ISC1.
- Ceramide 2 Phytosphingosinen C260 + phosphatidyl 1D myo inositol yeast specific => 1 2 Diacylglycerol yeast specific + Inositol phosphorylceramide ceramide 2 26C yeast specific in the cytosol. Inositol phosphoryceramide synthase  ceramide 2  26C   yeast specific, encoded by AUR1.
Subsystem: Sphingolipid metabolism

- NAD+ => NADP+ in the mitochondrion. NAD kinase  mitochondrial (EC 2.7.1.23), encoded by YEF1 or UTR1 or POS5.
- NADP+ => NAD+ in the mitochondrion. NADP phosphatase (EC 3.1.3.-, 3.1.3.1, 3.1.3.2), no gene assigned.
Subsystem: NAD Biosynthesis

- Nicotinate + 5 Phospho alpha D ribose 1 diphosphate => Nicotinate D ribonucleotide in the cytosol. NAPRTase (rev) (EC 2.4.2.11), encoded by NPT1.
Subsystem: Nicotinate and nicotinamide metabolism

- Bicarbonate + Pyruvate => Oxaloacetate in the cytosol. Pyruvate carboxylase (EC 6.4.1.1), encoded by PYC1 or PYC2.
Subsystem: TCA cycle

- Phenylpyruvate => CO2 + Phenylacetaldehyde in the cytosol. Phenylpyruvate decarboxylase (EC 4.1.1.-, 4.1.1.43), encoded by PDC1 or PDC5 or PDC6 or ARO10.
Subsystem: Aromatic Compounds Degradation, Phenylacetyl CoA Catabolom

- Pyruvate [cytosol] <=> Pyruvate [peroxisome]. Pyruvate peroxisomal transport via proton symport, no gene assigned.
Subsystem: D-Alanine metabolism

- Acetyl_CoA + L_Serine => O Acetyl L serine + Coenzyme_A in the cytosol. R_SERATi, no gene assigned.
Subsystem: Methionine and cysteine metabolism

- Reduced_thioredoxin => Oxidized_thioredoxin in the cytosol. Hydrogen peroxide reductase (thioredoxin) (EC 1.11.1.15, 1.11.1.16), encoded by (TRX1 and TSA2) or (TRX2 and TSA2).
Subsystem: Cofactor and Prosthetic Group Metabolism

- 3 4 Hydroxyphenyl pyruvate + L_Glutamate => 2_Oxoglutarate + L_Tyrosine in the mitochondrion. Tyrosine transaminase  irreversible  mitochondrial (EC 2.6.1.1, 2.6.1.5, 2.6.1.57), encoded by AAT1.
Subsystem: Tyrosine metabolism

- D_Xylose => Xylitol in the cytosol. Xylose reductase (EC 1.1.1.21, 1.1.1.307), encoded by GRE3.
Subsystem: Xylose Metabolism